One subsystem of Tepidimicrobiaceae_MAG_03_testmultiplegenomes (TheMEMOLab/SalmonMicrobialGenomeAtlas_SMGA), a genome-scale metabolic model of an organism or community that the file does not name: 3 reactions and 3 genes.

reaction | equation | compartment | EC | gene rule | PMID
Methylmalonyl-CoA mutase | Succinyl-CoA <=> (R)-methylmalonyl-CoA(5-) | cytosol | - | Tepidimicrobiaceae_MAG_03__testmultiplegenomes.RAST.CDS.401 | -
methylmalonyl-CoA epimerase | (R)-methylmalonyl-CoA(5-) <=> (S)-methylmalonyl-CoA(5-) | cytosol | 5.1.99.1 | Tepidimicrobiaceae_MAG_03__testmultiplegenomes.RAST.CDS.398 | -
Propionyl-CoA carboxylase | ATP + Bicarbonate + Propanoyl-CoA => ADP + H+ + (S)-methylmalonyl-CoA(5-) + phosphate | cytosol | 6.4.1.3 | Tepidimicrobiaceae_MAG_03__testmultiplegenomes.RAST.CDS.397 | -

Genes: Tepidimicrobiaceae_MAG_03__testmultiplegenomes.RAST.CDS.398, Tepidimicrobiaceae_MAG_03__testmultiplegenomes.RAST.CDS.401, Tepidimicrobiaceae_MAG_03__testmultiplegenomes.RAST.CDS.397

Subsystem: Propanoate metabolism